AGORA2 Bacteroides caccae CL03T12C61: Benzoate degradation
Organism: Bacteroides caccae CL03T12C61
3 reactions and 2 genes.

1. 4-carboxymuconolactone decarboxylase (CMLDC), EC 4.1.1.44
   2-Carboxy-2,5-dihydro-5-oxofuran-2-acetate + H+ => 5-Oxo-4,5-dihydrofuran-2-acetate + CO2  (cytosol)
   Genes: trpC [WP_005675659.1]
   MetaNetX MNXR228

2. 4-hydroxy-3-polyprenylbenzoate carboxy-lyase (HPPBZCL)
   2-Polyprenylphenol + CO2 <=> 4-Hydroxy-3-polyprenylbenzoate + H+  (cytosol)
   Genes: aspD [WP_005680933.1]

3. 4-Oxalocrotonate decarboxylase (OXALCDCL)
   H2O + H+ + 4-Oxalocrotonate <=> 4-Hydroxy-2-oxopentanoate + CO2  (cytosol)
   Genes: aspD [WP_005680933.1]

Genes: trpC, aspD